Path2Models BMID000000140415: Phenylalanine, tyrosine and tryptophan biosynthesis
Organism: Bifidobacterium animalis subsp. lactis (strain V9)
28 reactions and 17 genes.
The model assigns no subsystems; reactions are grouped by the KEGG pathway of their KEGG reaction, so a group may be only a fragment of its pathway. Arrows are two-way because the pipeline did not curate directions.

1. L-serine hydro-lyase [adding 1-C-(indol-3-yl)glycerol 3-phosphate; L-tryptophan and glyceraldehyde-3-phosphate-forming] (MNXR5139_i), EC 4.2.1.20
   H2O + D-glyceraldehyde 3-phosphate + L-tryptophan zwitterion <=> L-serine + (1S,2R)-1-C-(indol-3-yl)glycerol 3-phosphate(2-)  (intracellular)
   Genes: BalV_0760 or BalV_0761

2. (1S,2R)-1-C-(indol-3-yl)glycerol 3-phosphate D-glyceraldehyde-3-phosphate-lyase (MNXR5141_i), EC 4.1.2.8, 4.2.1.20
   indole + D-glyceraldehyde 3-phosphate <=> (1S,2R)-1-C-(indol-3-yl)glycerol 3-phosphate(2-)  (intracellular)
   Genes: BalV_0761

3. L-serine hydro-lyase (adding indole; L-tryptophan-forming) (MNXR5140_i), EC 4.2.1.122, 4.2.1.20
   H2O + L-tryptophan zwitterion <=> indole + L-serine  (intracellular)
   Genes: BalV_0760 or BalV_0761

4. L-tyrosine:2-oxoglutarate aminotransferase (MNXR32524_i), EC 2.6.1.1, 2.6.1.5, 2.6.1.57, 2.6.1.9
   2-oxoglutarate + L-tyrosine zwitterion <=> 3-(4-hydroxyphenyl)pyruvate + L-glutamate  (intracellular)
   Genes: BalV_0248 or BalV_1188

5. Prephenate:NAD+ oxidoreductase(decarboxylating) (MNXR4402_i), EC 1.3.1.12, 1.3.1.43, 1.3.1.52
   prephenate + NAD(+) <=> NADH(2-) + CO(2) + 3-(4-hydroxyphenyl)pyruvate  (intracellular)
   Genes: BalV_1114

6. Prephenate:NADP+ oxidoreductase(decarboxylating) (MNXR4403_i), EC 1.3.1.13, 1.3.1.43
   CO(2) + 3-(4-hydroxyphenyl)pyruvate + NADPH <=> NADP(+) + prephenate  (intracellular)
   Genes: BalV_1114

7. Shikimate:NADP+ 3-oxidoreductase (MNXR55917_i), EC 1.1.1.25, 1.1.1.282
   H(+) + NADPH + 3-Dehydroshikimate <=> NADP(+) + shikimate  (intracellular)
   Genes: BalV_0820

8. ATP:shikimate 3-phosphotransferase (MNXR4842_i), EC 2.7.1.71
   H(+) + 3-phosphoshikimate + ADP <=> ATP + shikimate  (intracellular)
   Genes: BalV_0899

9. Shikimate:pyrroloquinoline-quinone 3-oxidoreductase (MNXR59365_i), EC 1.1.5.8, 1.1.99.25
   3-Dehydroshikimate + pyrroloquinoline quinol(3-) <=> pyrroloquinoline quinone + shikimate  (intracellular)
   Genes: BalV_0820

10. shikimate:NAD+ 3-oxidoreductase (MNXR56274_i), EC 1.1.1.-, 1.1.1.25, 1.1.1.282
   H(+) + NADH(2-) + 3-Dehydroshikimate <=> shikimate + NAD(+)  (intracellular)
   Genes: BalV_0820

11. L-phenylalanine:NAD+ oxidoreductase (deaminating) (MNXR7121_i), EC 1.4.1.20, 1.4.1.9
   H2O + NAD(+) + L-phenylalanine <=> H(+) + NADH(2-) + NH4(+) + keto-phenylpyruvate  (intracellular)
   Genes: BalV_0248 or BalV_1188

12. chorismate pyruvate-lyase (amino-accepting; anthranilate-forming) (MNXR729_i), EC 4.1.3.27
   H(+) + anthranilate + H2O + pyruvate <=> NH4(+) + chorismate(2-)  (intracellular)
   Genes: BalV_0756

13. 5-O-(1-Carboxyvinyl)-3-phosphoshikimate phosphate-lyase (chorismate-forming) (MNXR1160_i), EC 4.2.3.5
   chorismate(2-) + phosphate <=> 5-O-(1-carboxylatovinyl)-3-phosphonatoshikimate  (intracellular)
   Genes: BalV_0900

14. Phosphoenolpyruvate:3-phosphoshikimate 5-O-(1-carboxyvinyl)-transferase (MNXR4464_i), EC 2.5.1.19
   3-phosphoshikimate + phosphoenolpyruvate <=> 5-O-(1-carboxylatovinyl)-3-phosphonatoshikimate + phosphate  (intracellular)
   Genes: BalV_0939

15. Chorismate pyruvate-lyase (amino-accepting) (MNXR32743_i), EC 4.1.3.27
   H(+) + anthranilate + pyruvate + L-glutamate <=> chorismate(2-) + L-glutamine zwitterion  (intracellular)
   Genes: BalV_0756

16. Chorismate pyruvatemutase (MNXR1159_i), EC 5.4.99.5
   chorismate(2-) <=> prephenate  (intracellular)
   Genes: BalV_1115 or BalV_1421

17. prephenate hydro-lyase (decarboxylating; phenylpyruvate-forming) (MNXR4404_i), EC 1.3.1.12, 4.2.1.51, 4.2.1.91
   H(+) + prephenate <=> CO(2) + H2O + keto-phenylpyruvate  (intracellular)
   Genes: BalV_1115

18. L-arogenate hydro-lyase (decarboxylating; L-phenylalanine-forming) (MNXR8552_i), EC 4.2.1.51, 4.2.1.91
   H(+) + L-arogenate(1-) <=> CO(2) + H2O + L-phenylalanine  (intracellular)
   Genes: BalV_1115

19. L-Phenylalanine:2-oxoglutarate aminotransferase (MNXR32168_i), EC 2.6.1.1, 2.6.1.24, 2.6.1.42, 2.6.1.5, 2.6.1.57, 2.6.1.58, 2.6.1.60, 2.6.1.7, 2.6.1.9
   2-oxoglutarate + L-phenylalanine <=> keto-phenylpyruvate + L-glutamate  (intracellular)
   Genes: BalV_1188 or BalV_0248

20. L-Phenylalanine:oxygen oxidoreductase (deaminating) (MNXR10200_i), EC 1.4.3.2
   H2O + dioxygen + L-phenylalanine <=> NH4(+) + keto-phenylpyruvate + hydrogen peroxide  (intracellular)
   Genes: BalV_0248 or BalV_1188

21. L-Tyrosine:oxygen oxidoreductase (deaminating) (MNXR14134_i), EC 1.4.3.2
   H(+) + H2O + dioxygen + L-tyrosine zwitterion <=> H(+) + NH4(+) + 3-(4-hydroxyphenyl)pyruvate + hydrogen peroxide  (intracellular)
   Genes: BalV_0248 or BalV_1188

22. L-tyrosine:pyruvate aminotransferase (MNXR18726_i), EC 2.6.1.58
   pyruvate + L-tyrosine zwitterion <=> 3-(4-hydroxyphenyl)pyruvate + L-alanine zwitterion  (intracellular)
   Genes: BalV_0248 or BalV_1188

23. L-phenylalanine:pyruvate aminotransferase (MNXR8072_i), EC 2.6.1.58
   pyruvate + L-phenylalanine <=> keto-phenylpyruvate + L-alanine zwitterion  (intracellular)
   Genes: BalV_0248 or BalV_1188

24. Phosphoenolpyruvate:D-erythrose-4-phosphate C-(1-carboxyvinyl)transferase (phosphate hydrolysing, 2-carboxy-2-oxoethyl-forming) (MNXR1486_i), EC 2.5.1.54, 4.1.2.15
   H2O + D-erythrose 4-phosphate(2-) + phosphoenolpyruvate <=> 7-phospho-2-dehydro-3-deoxy-D-arabino-heptonate + phosphate  (intracellular)
   Genes: BalV_0326 or BalV_0328

25. 2-Dehydro-3-deoxy-D-arabino-heptonate 7-phosphate phosphate-lyase (cyclyzing) (MNXR1594_i), EC 4.2.3.4, 4.6.1.3
   (-)-3-dehydroquinate + phosphate <=> 7-phospho-2-dehydro-3-deoxy-D-arabino-heptonate  (intracellular)
   Genes: BalV_0899

26. N-(5-Phospho-D-ribosyl)anthranilate:pyrophosphate phosphoribosyl-transferase (MNXR55047_i), EC 2.4.2.18
   anthranilate + 5-phosphoribosyl diphosphate <=> diphosphate(3-) + N-(5-phosphonato-beta-D-ribosyl)anthranilate  (intracellular)
   Genes: BalV_1069

27. N-(5-Phospho-beta-D-ribosyl)anthranilate ketol-isomerase (MNXR4422_i), EC 5.3.1.24
   N-(5-phosphonato-beta-D-ribosyl)anthranilate <=> 1-(2-carboxylatophenylamino)-1-deoxy-D-ribulose 5-phosphate(3-)  (intracellular)
   Genes: BalV_1184

28. 3-Dehydroquinate hydro-lyase (MNXR55233_i), EC 4.2.1.10
   H2O + 3-Dehydroshikimate <=> (-)-3-dehydroquinate  (intracellular)
   Genes: BalV_0898